peptidoglycan recycling I in an organism or community that the file does not name
Subsystem of Mergem of  translated to metanetx (mergem v1.1.0) (natJimenez/eukaryo_methods), a genome-scale metabolic model of an organism or community that the file does not name. It holds 3 reactions and 5 genes.

- UTP + N-acetyl-α-D-glucosamine 1-phosphate + H+ → UDP-N-acetyl-α-D-glucosamine + diphosphate in the cytosol. N-acetylglucosamine-1-phosphate uridyltransferase, encoded by gp_EGW__ONE____ONE____SIX____ONE____SEVEN______FOUR____SIX______ONE__ or gp_EGW__ZERO____SIX____ONE____SEVEN____ZERO______FOUR____SIX______ONE__.
- N-acetyl-D-glucosamine 6-phosphate + H2O → D-glucosamine 6-phosphate + acetate in the cytosol. N-acetylglucosamine-6-phosphate deacetylase, encoded by gp_EGW__ZERO____NINE____SEVEN____FIVE____NINE______FOUR____SIX______ONE__ or gp_EGW__ZERO____NINE____SEVEN____FIVE____EIGHT______FOUR____SIX______ONE__.
- GlcNAc-1,6-anhMurNAc-L-Ala-γ-D-Glu-DAP-D-Ala + H2O → N-acetyl-β-D-glucosamine-1,6-anhydro-N-acetyl-β-D-muramate + L-alanyl-γ-D-glutamyl-meso-2,6-diaminopimeloyl-D-alanine in the cytosol. N-acetylmuramoyl-L-alanine amidase, encoded by gp_EGV__NINE____FIVE____FOUR____NINE____ZERO______FOUR____SIX______ONE__.